One subsystem of Path2Models BMID000000142572, a genome-scale metabolic model of Streptococcus agalactiae SA20-06: 2 reactions and 2 genes.
The model assigns no subsystems; reactions are grouped by the KEGG pathway of their KEGG reaction, so a group may be only a fragment of its pathway. Arrows are two-way because the pipeline did not curate directions.

1. Phosphonoacetate phosphonohydrolase, EC 3.11.1.2
   H2O + hydrogen phosphonatoacetate(2-) <-> H(+) + acetate + phosphate  (intracellular)
   Genes: SaSA20_0794
   KEGG R00318

2. acetyl-CoA:demethylphosphinothricin N-acetyltransferase, EC 2.3.1.-
   H(+) + CoA + N-acetyl demethylphosphinothricin <-> acetyl-CoA(4-) + demethyl-phosphinothricin  (intracellular)
   Genes: SaSA20_1535
   KEGG R08871

Subsystem: Phosphonate and phosphinate metabolism